# Pyrimidine metabolism - Klebsiella pneumoniae subsp. pneumoniae KPR0928
KEGG pathway kpq00240
Organism: Klebsiella pneumoniae subsp. pneumoniae KPR0928 (Prokaryotes > Bacteria > Enterobacteria > Klebsiella)
Derived from the reference map by orthology, which does not show that the pathway is active here.
Class: Metabolism > Nucleotide metabolism

De novo pyrimidine biosynthesis, glutamine (+ PRPP) => UMP (module M00051, complete in this genome):
1. L-Glutamine => Carbamoyl phosphate. 2 ATP + L-Glutamine + HCO3- + H2O <=> 2 ADP + Orthophosphate + L-Glutamate + Carbamoyl phosphate (R00575, EC 6.3.5.5). Catalysed by carbamoyl-phosphate synthase large subunit: carB (KPR0928_03835); carbamoyl-phosphate synthase small subunit: KPR0928_03830.
2. Carbamoyl phosphate => N-Carbamoyl-L-aspartate. Carbamoyl phosphate + L-Aspartate <=> Orthophosphate + N-Carbamoyl-L-aspartate (R01397, EC 2.1.3.2). Catalysed by aspartate carbamoyltransferase catalytic subunit: KPR0928_02585; aspartate carbamoyltransferase regulatory subunit: KPR0928_02580.
3. N-Carbamoyl-L-aspartate <=> (S)-Dihydroorotate. (S)-Dihydroorotate + H2O <=> N-Carbamoyl-L-aspartate (R01993, EC 3.5.2.3). Catalysed by dihydroorotase: KPR0928_02490, KPR0928_09930.
4. (S)-Dihydroorotate <=> Orotate. (S)-Dihydroorotate + Quinone <=> Orotate + Hydroquinone (R01868, EC 1.3.5.2). Catalysed by dihydroorotate dehydrogenase: KPR0928_09175.
5. Orotate + 5-Phospho-alpha-D-ribose 1-diphosphate <=> Orotidine 5'-phosphate. Orotidine 5'-phosphate + Diphosphate <=> Orotate + 5-Phospho-alpha-D-ribose 1-diphosphate (R01870, EC 2.4.2.10). Catalysed by orotate phosphoribosyltransferase: pyrE (KPR0928_25120).
6. Orotidine 5'-phosphate => UMP. Orotidine 5'-phosphate <=> UMP + CO2 (R00965, EC 4.1.1.23). Catalysed by orotidine-5'-phosphate decarboxylase: KPR0928_10985.

Pyrimidine deoxyribonucleotide biosynthesis, UDP => dTTP (module M00938, complete in this genome):
1. UDP => dUDP. dUDP + Thioredoxin disulfide + H2O <=> Thioredoxin + UDP (R02018, EC 1.17.4.1). Catalysed by ribonucleoside-diphosphate reductase alpha chain: KPR0928_18120, KPR0928_19805; ribonucleoside-diphosphate reductase beta chain: KPR0928_18125, KPR0928_19810.
2. dUDP <=> dUTP. ATP + dUDP <=> ADP + dUTP (R02331, EC 2.7.4.6). Catalysed by nucleoside-diphosphate kinase: KPR0928_19140.
3. dUTP => dUMP. dUTP + H2O <=> dUMP + Diphosphate (R02100, EC 3.6.1.23). Catalysed by dUTP diphosphatase: KPR0928_25110.
4. dUMP => dTMP. dUMP + 5,10-Methylenetetrahydrofolate <=> Dihydrofolate + dTMP (R02101, EC 2.1.1.45). Catalysed by thymidylate synthase: KPR0928_20910.
5. dTMP => dTDP. ATP + dTMP <=> ADP + dTDP (R02094, EC 2.7.4.9). Catalysed by dTMP kinase: KPR0928_10040.
6. dTDP <=> dTTP. ATP + dTDP <=> ADP + dTTP (R02093, EC 2.7.4.6). Catalysed by nucleoside-diphosphate kinase: KPR0928_19140.

Pyrimidine ribonucleotide biosynthesis, UMP => UDP/UTP,CDP/CTP (module M00052, complete in this genome):
1. UMP <=> UDP. ATP + UMP <=> ADP + UDP (R00158, EC 2.7.4.22). Catalysed by uridylate kinase: KPR0928_04580.
2. UDP <=> UTP. ATP + UDP <=> ADP + UTP (R00156, EC 2.7.4.6). Catalysed by nucleoside-diphosphate kinase: KPR0928_19140.
3. UTP => CTP. ATP + UTP + Ammonia <=> ADP + Orthophosphate + CTP (R00571, EC 6.3.4.2). Catalysed by CTP synthase: pyrG (KPR0928_20400). Alternatively: ATP + UTP + L-Glutamine + H2O <=> ADP + Orthophosphate + CTP + L-Glutamate (R00573, EC 6.3.4.2). Catalysed by CTP synthase: pyrG.
4. CTP <=> CDP. ATP + CDP <=> ADP + CTP (R00570, EC 2.7.4.6). Catalysed by nucleoside-diphosphate kinase: KPR0928_19140.

Pyrimidine degradation, uracil => 3-hydroxypropanoate (module M00939, complete in this genome):
1. Uracil => (Z)-3-Ureidoacrylate peracid. Uracil + Reduced FMN + Oxygen <=> (Z)-3-Ureidoacrylate peracid + FMN (R09936, EC 1.14.99.46). Catalysed by pyrimidine oxygenase: KPR0928_09755; flavin reductase: KPR0928_09730.
2. (Z)-3-Ureidoacrylate peracid => (Z)-3-Peroxyaminoacrylate. (Z)-3-Ureidoacrylate peracid + H2O <=> (Z)-3-Peroxyaminoacrylate + Carbamate (R09947, EC 3.5.1.110). Catalysed by ureidoacrylate peracid hydrolase: KPR0928_09750.
3. (Z)-3-Peroxyaminoacrylate <=> Aminoacrylate (R09982). Catalysed by aminoacrylate peracid reductase: KPR0928_09745.
4. Aminoacrylate => 3-Oxopropanoate. Aminoacrylate + H2O <=> 3-Oxopropanoate + Ammonia (R09983, EC 3.5.1.-). Catalysed by aminoacrylate hydrolase: KPR0928_09740.
5. 3-Oxopropanoate => 3-Hydroxypropanoate. 3-Hydroxypropanoate + NADP+ <=> 3-Oxopropanoate + NADPH + H+ (R09289, EC 1.1.1.-). Catalysed by 3-hydroxypropanoate dehydrogenase: KPR0928_09735; 3-hydroxy acid dehydrogenase / malonic semialdehyde reductase: KPR0928_12485.

Deoxyribonucleotide biosynthesis, ADP/GDP/CDP/UDP => dATP/dGTP/dCTP/dUTP (module M00053, complete in this genome):
1. ADP => dADP. dADP + Thioredoxin disulfide + H2O <=> Thioredoxin + ADP (R02017, EC 1.17.4.1). Catalysed by ribonucleoside-diphosphate reductase alpha chain: KPR0928_18120, KPR0928_19805; ribonucleoside-diphosphate reductase beta chain: KPR0928_18125, KPR0928_19810.
2. dADP => dATP. ATP + dADP <=> ADP + dATP (R01137, EC 2.7.4.6). Catalysed by nucleoside-diphosphate kinase: KPR0928_19140.
3. New starting compound: GDP => dGDP. dGDP + Thioredoxin disulfide + H2O <=> GDP + Thioredoxin (R02019, EC 1.17.4.1). Catalysed by ribonucleoside-diphosphate reductase alpha chain: KPR0928_18120, KPR0928_19805; ribonucleoside-diphosphate reductase beta chain: KPR0928_18125, KPR0928_19810.
4. dGDP => dGTP. ATP + dGDP <=> ADP + dGTP (R01857, EC 2.7.4.6). Catalysed by nucleoside-diphosphate kinase: KPR0928_19140.
5. New starting compound: CDP => dCDP. dCDP + Thioredoxin disulfide + H2O <=> Thioredoxin + CDP (R02024, EC 1.17.4.1). Catalysed by ribonucleoside-diphosphate reductase alpha chain: KPR0928_18120, KPR0928_19805; ribonucleoside-diphosphate reductase beta chain: KPR0928_18125, KPR0928_19810.
6. dCDP <=> dCTP. ATP + dCDP <=> ADP + dCTP (R02326, EC 2.7.4.6). Catalysed by nucleoside-diphosphate kinase: KPR0928_19140.
7. New starting compound: UDP => dUDP. Reaction R02018 (KPR0928_18120, KPR0928_19805, KPR0928_18125, KPR0928_19810), as in step 1 of module M00938.
8. dUDP <=> dUTP. Reaction R02331 (KPR0928_19140), as in step 2 of module M00938.

Further reactions:
* 3-Ureidopropionate => beta-Alanine. 3-Ureidopropionate + H2O <=> beta-Alanine + CO2 + Ammonia (R00905, EC 3.5.1.6). Catalysed by beta-ureidopropionase / N-carbamoyl-L-amino-acid hydrolase: KPR0928_09130.
* (R)-3-Ureidoisobutyrate => (R)-3-Amino-2-methylpropanoate. (R)-3-Ureidoisobutyrate + H2O <=> (R)-3-Amino-2-methylpropanoate + CO2 + Ammonia (R04666, EC 3.5.1.6). Catalysed by beta-ureidopropionase / N-carbamoyl-L-amino-acid hydrolase: KPR0928_09130.
* Uracil => UMP. UMP + Diphosphate <=> Uracil + 5-Phospho-alpha-D-ribose 1-diphosphate (R00966, EC 2.4.2.9). Catalysed by uracil phosphoribosyltransferase: upp (KPR0928_19015).
* UMP => Uridine. UMP + H2O <=> Uridine + Orthophosphate (R00963, EC 3.1.3.5, 3.1.3.-). Catalysed by 5'-nucleotidase: KPR0928_07570; 5'/3'-nucleotidase: surE (KPR0928_20310); pyrimidine 5'-nucleotidase: KPR0928_03495; 5'-nucleotidase / UDP-sugar diphosphatase: ushA (KPR0928_05950).
* Uridine => UMP. ATP + Uridine <=> ADP + UMP (R00964, EC 2.7.1.48). Catalysed by uridine kinase: KPR0928_17505.
* UMP => Uracil. UMP + H2O <=> Uracil + D-Ribose 5-phosphate (R12955, EC 3.2.2.10). Catalysed by pyrimidine/purine-5'-nucleotide nucleosidase: KPR0928_20470.
* Uridine => UMP. UTP + Uridine <=> UDP + UMP (R00967). Catalysed by uridine kinase: KPR0928_17505.
* Uridine => UMP. GTP + Uridine <=> GDP + UMP (R00968, EC 2.7.1.48). Catalysed by uridine kinase: KPR0928_17505.
* Uridine => UMP. ITP + Uridine <=> IDP + UMP (R00970). Catalysed by uridine kinase: KPR0928_17505.
* Uridine => Uracil. Uridine + H2O <=> Uracil + D-Ribose (R01080, EC 3.2.2.3, 3.2.2.8). Catalysed by pyrimidine-specific ribonucleoside hydrolase: rihA (KPR0928_14230); non-specific riboncleoside hydrolase: KPR0928_03745.
* Uridine <=> Uracil. Uridine + Orthophosphate <=> Uracil + alpha-D-Ribose 1-phosphate (R01876, EC 2.4.2.2, 2.4.2.3). Catalysed by uridine phosphorylase: KPR0928_00925; purine/pyrimidine-nucleoside phosphorylase: KPR0928_05295.
* Uridine => UMP. dGTP + Uridine <=> dGDP + UMP (R01880). Catalysed by uridine kinase: KPR0928_17505.
* Uridine => UMP. dTTP + Uridine <=> dTDP + UMP (R02097). Catalysed by uridine kinase: KPR0928_17505.
* Uridine => UMP. dCTP + Uridine <=> dCDP + UMP (R02327). Catalysed by uridine kinase: KPR0928_17505.
* Uridine => UMP. dUTP + Uridine <=> dUDP + UMP (R02332). Catalysed by uridine kinase: KPR0928_17505.
* dUMP => dUDP. ATP + dUMP <=> ADP + dUDP (R02098, EC 2.7.4.9). Catalysed by dTMP kinase: KPR0928_10040.
* dUMP => Deoxyuridine. dUMP + H2O <=> Deoxyuridine + Orthophosphate (R02102, EC 3.1.3.5, 3.1.3.89, 3.1.3.-). Catalysed by 5'-nucleotidase: KPR0928_07570; 5'/3'-nucleotidase: surE; 5'-deoxynucleotidase: KPR0928_18315; pyrimidine 5'-nucleotidase: KPR0928_03495; 5'-nucleotidase / UDP-sugar diphosphatase: ushA.
* Deoxyuridine => dUMP. ATP + Deoxyuridine <=> ADP + dUMP (R02099, EC 2.7.1.21). Catalysed by thymidine kinase: KPR0928_15710.
* Deoxyuridine <=> Uracil. Deoxyuridine + Orthophosphate <=> Uracil + 2-Deoxy-D-ribose 1-phosphate (R02484, EC 2.4.2.3, 2.4.2.4). Catalysed by uridine phosphorylase: KPR0928_00925; thymidine phosphorylase: KPR0928_03535.
* dTMP => Thymidine. dTMP + H2O <=> Thymidine + Orthophosphate (R01569, EC 3.1.3.5, 3.1.3.89, 3.1.3.-). Catalysed by 5'-nucleotidase: KPR0928_07570; 5'/3'-nucleotidase: surE; 5'-deoxynucleotidase: KPR0928_18315; pyrimidine 5'-nucleotidase: KPR0928_03495; 5'-nucleotidase / UDP-sugar diphosphatase: ushA.
* Thymidine => dTMP. ATP + Thymidine <=> ADP + dTMP (R01567, EC 2.7.1.21). Catalysed by thymidine kinase: KPR0928_15710.
* dTMP => Thymine. dTMP + H2O <=> Thymine + 2-Deoxy-D-ribose 1-phosphate (R12956, EC 3.2.2.10). Catalysed by pyrimidine/purine-5'-nucleotide nucleosidase: KPR0928_20470.
* Thymidine <=> Thymine + 2-Deoxy-D-ribose 1-phosphate. Thymidine + Orthophosphate <=> Thymine + 2-Deoxy-D-ribose 1-phosphate (R01570, EC 2.4.2.2, 2.4.2.4). Catalysed by thymidine phosphorylase: KPR0928_03535; purine/pyrimidine-nucleoside phosphorylase: KPR0928_05295.
* dTTP => dTMP. dTTP + H2O <=> dTMP + Diphosphate (R11323, EC 3.6.1.9). Catalysed by nucleoside triphosphate diphosphatase: mazG (KPR0928_20405).
* Ureidoacrylate => Aminoacrylate + Carbamate. Ureidoacrylate + H2O <=> Aminoacrylate + Carbamate (R09980, EC 3.5.1.110). Catalysed by ureidoacrylate peracid hydrolase: KPR0928_09750.
* UTP => UMP. UTP + H2O <=> UMP + Diphosphate (R00662, EC 3.6.1.9, 3.6.1.-). Catalysed by nucleoside triphosphate diphosphatase: mazG; UTP pyrophosphatase: KPR0928_22660.
* UTP => dUTP. UTP + Formate <=> dUTP + CO2 + H2O (R11635, EC 1.1.98.6). Catalysed by ribonucleoside-triphosphate reductase (formate): KPR0928_02530.
* CTP => CMP. CTP + H2O <=> CMP + Diphosphate (R00515, EC 3.6.1.65, 3.6.1.9). Catalysed by nucleoside triphosphate diphosphatase: mazG; (d)CTP diphosphatase: KPR0928_10625.
* CMP => Cytosine. CMP + H2O <=> Cytosine + D-Ribose 5-phosphate (R00510, EC 3.2.2.10). Catalysed by pyrimidine/purine-5'-nucleotide nucleosidase: KPR0928_20470.
* Cytosine => Uracil. Cytosine + H2O <=> Uracil + Ammonia (R00974, EC 3.5.4.1). Catalysed by cytosine/creatinine deaminase: KPR0928_07235, KPR0928_14890, KPR0928_23925.
* Cytosine <=> Cytidine. Cytidine + Orthophosphate <=> Cytosine + alpha-D-Ribose 1-phosphate (R02296, EC 2.4.2.2). Catalysed by purine/pyrimidine-nucleoside phosphorylase: KPR0928_05295.
* Cytidine => CMP. ATP + Cytidine <=> ADP + CMP (R00513, EC 2.7.1.48). Catalysed by uridine kinase: KPR0928_17505.
* CMP => Cytidine. CMP + H2O <=> Cytidine + Orthophosphate (R00511, EC 3.1.3.5, 3.1.3.-). Catalysed by 5'-nucleotidase: KPR0928_07570; 5'/3'-nucleotidase: surE; pyrimidine 5'-nucleotidase: KPR0928_03495; 5'-nucleotidase / UDP-sugar diphosphatase: ushA.
* Cytidine => CMP. UTP + Cytidine <=> UDP + CMP (R00516). Catalysed by uridine kinase: KPR0928_17505.
* CMP <=> CDP. ATP + CMP <=> ADP + CDP (R00512, EC 2.7.4.25). Catalysed by CMP/dCMP kinase: cmk (KPR0928_09010).
* dCTP => dCMP. dCTP + H2O <=> dCMP + Diphosphate (R01668, EC 3.6.1.65). Catalysed by (d)CTP diphosphatase: KPR0928_10625.
* dCMP => Deoxycytidine. dCMP + H2O <=> Deoxycytidine + Orthophosphate (R01664, EC 3.1.3.5, 3.1.3.89, 3.1.3.-). Catalysed by 5'-nucleotidase: KPR0928_07570; 5'/3'-nucleotidase: surE; 5'-deoxynucleotidase: KPR0928_18315; pyrimidine 5'-nucleotidase: KPR0928_03495; 5'-nucleotidase / UDP-sugar diphosphatase: ushA.
* dCMP <=> dCDP. ATP + dCMP <=> ADP + dCDP (R01665, EC 2.7.4.25). Catalysed by CMP/dCMP kinase: cmk.
* 2'-Deoxy-5-hydroxymethylcytidine-5'-diphosphate => 2'-Deoxy-5-hydroxymethylcytidine-5'-triphosphate. 2'-Deoxy-5-hydroxymethylcytidine-5'-diphosphate + ATP <=> 2'-Deoxy-5-hydroxymethylcytidine-5'-triphosphate + ADP (R00139, EC 2.7.4.6). Catalysed by nucleoside-diphosphate kinase: KPR0928_19140.
* Deoxycytidine => Deoxyuridine. Deoxycytidine + H2O <=> Deoxyuridine + Ammonia (R02485, EC 3.5.4.5). Catalysed by cytidine deaminase: KPR0928_17825.
* dCTP => dUTP. dCTP + H2O <=> dUTP + Ammonia (R02325, EC 3.5.4.13). Catalysed by dCTP deaminase: KPR0928_17500.
* Cytidine => CMP. GTP + Cytidine <=> GDP + CMP (R00517, EC 2.7.1.48). Catalysed by uridine kinase: KPR0928_17505.
* Cytidine => CMP. dATP + Cytidine <=> dADP + CMP (R01548). Catalysed by uridine kinase: KPR0928_17505.
* Cytidine => Uridine. Cytidine + H2O <=> Uridine + Ammonia (R01878, EC 3.5.4.5). Catalysed by cytidine deaminase: KPR0928_17825.
* Cytidine => CMP. dGTP + Cytidine <=> dGDP + CMP (R02091). Catalysed by uridine kinase: KPR0928_17505.
* Cytidine => Cytosine. Cytidine + H2O <=> Cytosine + D-Ribose (R02137, EC 3.2.2.8). Catalysed by pyrimidine-specific ribonucleoside hydrolase: rihA; non-specific riboncleoside hydrolase: KPR0928_03745.
* Cytidine => CMP. dCTP + Cytidine <=> dCDP + CMP (R02371). Catalysed by uridine kinase: KPR0928_17505.
* Cytidine => CMP. dUTP + Cytidine <=> dUDP + CMP (R02372). Catalysed by uridine kinase: KPR0928_17505.
* CTP => dCTP. CTP + Formate <=> dCTP + CO2 + H2O (R11636, EC 1.1.98.6). Catalysed by ribonucleoside-triphosphate reductase (formate): KPR0928_02530.
* 5-Methylcytosine => Thymine. 5-Methylcytosine + H2O <=> Thymine + Ammonia (R01411, EC 3.5.4.1). Catalysed by cytosine/creatinine deaminase: KPR0928_07235, KPR0928_14890, KPR0928_23925.
* 2',3'-Cyclic UMP => 3'-UMP. 2',3'-Cyclic UMP + H2O <=> 3'-UMP (R03538, EC 3.1.4.16). Catalysed by 2',3'-cyclic-nucleotide 2'-phosphodiesterase / 3'-nucleotidase: cpdB (KPR0928_02345).
* 3'-UMP => Uridine. 3'-UMP + H2O <=> Uridine + Orthophosphate (R01877, EC 3.1.3.6). Catalysed by 2',3'-cyclic-nucleotide 2'-phosphodiesterase / 3'-nucleotidase: cpdB; 5'/3'-nucleotidase: surE.
* 2',3'-Cyclic CMP => 3'-CMP. 2',3'-Cyclic CMP + H2O <=> 3'-CMP (R03929, EC 3.1.4.16). Catalysed by 2',3'-cyclic-nucleotide 2'-phosphodiesterase / 3'-nucleotidase: cpdB.
* 3'-CMP => Cytidine. 3'-CMP + H2O <=> Cytidine + Orthophosphate (R02370, EC 3.1.3.6). Catalysed by 2',3'-cyclic-nucleotide 2'-phosphodiesterase / 3'-nucleotidase: cpdB; 5'/3'-nucleotidase: surE.

Modules complete in this genome:
* De novo pyrimidine biosynthesis, glutamine (+ PRPP) => UMP (M00051)
* Pyrimidine ribonucleotide biosynthesis, UMP => UDP/UTP,CDP/CTP (M00052)
* Deoxyribonucleotide biosynthesis, ADP/GDP/CDP/UDP => dATP/dGTP/dCTP/dUTP (M00053)
* Pyrimidine deoxyribonucleotide biosynthesis, UDP => dTTP (M00938)
* Pyrimidine degradation, uracil => 3-hydroxypropanoate (M00939)
